One subsystem of bin99.mdl (vicru93/Community-scale-metabolic-modelling-in-AD), a genome-scale metabolic model of an organism or community that the file does not name: 10 reactions and 13 genes.
The model file names no subsystems; reactions are grouped by the subsystem or pathway that their identifiers have in BiGG, VMH, KEGG or MetaCyc, so a group may be only a fragment of its pathway.

- NADP + 2-C-methyl-D-erythritol4-phosphate ⇌ NADPH + H+ + 1-deoxy-D-xylulose5-phosphate in the cytosol. 1-Deoxy-D-xylulose-5-phosphate isomeroreductase (EC 1.1.1.267), encoded by bin99.fa_assembly.RAST.CDS.922_mRNA and bin99.fa_assembly.RAST.CDS.922.
- NADH + H+ + 1-Hydroxy-2-methyl-2-butenyl 4-diphosphate → H2O + NAD + DMAPP in the cytosol. 1-hydroxy-2-methyl-2-(E)-butenyl 4-diphosphate reductase (dmpp) (EC 1.17.1.2), encoded by bin99.fa_assembly.RAST.CDS.1373.
- Isopentenyldiphosphate + DMAPP → PPi + H+ + Geranyldiphosphate in the cytosol. Dimethylallyl-diphosphate:isopentenyl-diphosphate (EC 2.5.1.1), no gene assigned.
- Isopentenyldiphosphate + Geranyldiphosphate → PPi + H+ + Farnesyldiphosphate in the cytosol. Geranyl-diphosphate:isopentenyl-diphosphate geranyltrans-transferase (EC 2.5.1.10), encoded by bin99.fa_assembly.RAST.CDS.395 and bin99.fa_assembly.RAST.CDS.395_mRNA.
- 4 Isopentenyldiphosphate + Farnesyldiphosphate → 4 PPi + 4 H+ + all-trans-Heptaprenyl diphosphate in the cytosol. (2E,6E)-farnesyl-diphosphate:isopentenyl-diphosphate farnesyltranstransferase (adding 4 isopentenyl units) (EC 2.5.1.30), encoded by bin99.fa_assembly.RAST.CDS.911_mRNA and bin99.fa_assembly.RAST.CDS.911.
- CTP + 2-C-methyl-D-erythritol4-phosphate → PPi + 4--cytidine5-diphospho-2-C-methyl-D-erythritol in the cytosol. CTP: 2-C-Methyl-D-erythritol 4-phosphate cytidylyltransferase (EC 2.7.7.60), encoded by bin99.fa_assembly.RAST.CDS.13_mRNA and bin99.fa_assembly.RAST.CDS.13.
- ATP + 4--cytidine5-diphospho-2-C-methyl-D-erythritol → ADP + H+ + 2-phospho-4--cytidine5-diphospho-2-C-methyl-D-erythritol in the cytosol. ATP:4-(Cytidine 5'-diphospho)-2-C-methyl-D-erythritol 2-phosphotransferase (EC 2.7.1.148), encoded by bin99.fa_assembly.RAST.CDS.697_mRNA and bin99.fa_assembly.RAST.CDS.697.
- 2-phospho-4--cytidine5-diphospho-2-C-methyl-D-erythritol ⇌ CMP + 2-C-methyl-D-erythritol2-4-cyclodiphosphate in the cytosol. 2-Phospho-4-(cytidine 5'-diphospho)-2-C-methyl-D-erythritol CMP-lyase (cyclizing) (EC 4.6.1.12), encoded by bin99.fa_assembly.RAST.CDS.986_mRNA and bin99.fa_assembly.RAST.CDS.986.
- NADPH + H+ + 1-Hydroxy-2-methyl-2-butenyl 4-diphosphate → H2O + NADP + Isopentenyldiphosphate in the cytosol. isopentenyl-diphosphate:NAD(P)+ oxidoreductase (EC 1.17.1.2), encoded by bin99.fa_assembly.RAST.CDS.1373.
- Isopentenyldiphosphate + pendp → PPi + H+ + all-trans-Hexaprenyl diphosphate in the cytosol. PPTT (EC 2.5.1.-, 2.5.1.33), encoded by bin99.fa_assembly.RAST.CDS.911_mRNA and bin99.fa_assembly.RAST.CDS.911.

Subsystem: Terpenoid backbone biosynthesis